De Novo Triacylglycerol Biosynthesis TG(14:0/20:3(8Z,11Z,14Z)/20:5(5Z,8Z,11Z,14Z,17Z)) (SMP0072999, PW074015)

Organism: Bos taurus
Category: Metabolic
Propagated by homology from PW033389

Description:
A triglyceride (TG, triacylglycerol, TAG, or triacylglyceride) is an ester derived from glycerol and three fatty acids. Triglycerides are the main constituents of body fat in humans and other animals, as well as vegetable fat. They are also present in the blood to enable the bidirectional transference of adipose fat and blood glucose from the liver, and are a major component of human skin oils (Wikipedia). De novo biosynthesis of triglycerides is also known as the phosphatidic acid pathway, and it is mainly associated with the liver and adipose tissue. All membrane-localized enzymes are coloured dark green in the image. First, dihydroxyacetone phosphate (or glycerone phosphate) from glycolysis is used by the cytosolic enzyme glycerol-3-phosphate dehydrogenase [NAD(+)] to synthesize sn-glycerol 3-phosphate. Second, the mitochondrial outer membrane enzyme glycerol-3-phosphate acyltransferase esterifies an acyl-group to the sn-1 position of sn-glycerol 3-phosphate to form 1-acyl-sn-glycerol 3-phosphate (lysophosphatidic acid or LPA). The next three steps are localized to the endoplasmic reticulum membrane. The enzyme 1-acyl-sn-glycerol-3-phosphate acyltransferase converts LPA into phosphatidic acid (1,2-diacyl-sn-glycerol 3-phosphate) by esterifying an acyl-group to the sn-2 position of the glycerol backbone. Next, magnesium-dependent phosphatidate phosphatase catalyzes the conversion of phosphatidic acid into diacylglycerol. Last, the enzyme diacylglycerol O-acyltransferase synthesizes triacylglycerol from diacylglycerol and a fatty acyl-CoA.

Proteins:
Glycerol-3-phosphate dehydrogenase [NAD(+)], cytoplasmic (GPD1, Q5EA88); Dihydroxyacetone phosphate acyltransferase (GNPAT, A4IF87); Lipin 1 (LPIN1, E1BPE8); Diacylglycerol O-acyltransferase 1 (DGAT1, Q8MK44); 1-acyl-sn-glycerol-3-phosphate acyltransferase alpha (AGPAT1, Q95JH2)

Metabolites:
Coenzyme A; DG(14:0/20:3(8Z,11Z,14Z)/0:0); Dihomo-gamma-Linolenoyl-CoA; Dihydroxyacetone phosphate; Eicosapentaenoyl-CoA; Glycerol 3-phosphate; Hydrogen Ion; LPA(14:0/0:0); NAD; NADH; PA(14:0/20:3(8Z,11Z,14Z)); Phosphate; TG(14:0/20:3(8Z,11Z,14Z)/20:5(5Z,8Z,11Z,14Z,17Z)); Tetradecanoyl-CoA; Water

Reactions and transport:
1. NADH + Dihydroxyacetone phosphate + Hydrogen Ion => NAD + Glycerol 3-phosphate; catalyst: Glycerol-3-phosphate dehydrogenase [NAD(+)], cytoplasmic (GPD1)
2. Tetradecanoyl-CoA + Glycerol 3-phosphate => Coenzyme A + LPA(14:0/0:0); catalyst: Dihydroxyacetone phosphate acyltransferase (GNPAT)
3. Transport: LPA(14:0/0:0) [Mitochondrial Outer Membrane] => LPA(14:0/0:0) [Endoplasmic Reticulum Membrane]
4. Dihomo-gamma-Linolenoyl-CoA + LPA(14:0/0:0) => Coenzyme A + PA(14:0/20:3(8Z,11Z,14Z)); catalyst: 1-acyl-sn-glycerol-3-phosphate acyltransferase alpha (AGPAT1)
5. Water + PA(14:0/20:3(8Z,11Z,14Z)) => DG(14:0/20:3(8Z,11Z,14Z)/0:0) + Phosphate; catalyst: Lipin 1 (LPIN1)
6. Eicosapentaenoyl-CoA + DG(14:0/20:3(8Z,11Z,14Z)/0:0) => Coenzyme A + TG(14:0/20:3(8Z,11Z,14Z)/20:5(5Z,8Z,11Z,14Z,17Z)); catalyst: Diacylglycerol O-acyltransferase 1 (DGAT1)

Linked pathways:
Glycolysis via Dihydroxyacetone phosphate

References:
PMID 8944226